Aminobenzoate degradation in Klebsiella pneumoniae UHKPC23
Subsystem of AGORA2 Klebsiella pneumoniae UHKPC23, a genome-scale metabolic model of Klebsiella pneumoniae UHKPC23, version 2.01. It holds 9 reactions and 17 genes.
Reactions are grouped by the subsystem they have in other AGORA2 strains.

1. 4 hydroxybenzoate carboxy lyase phenol forming (4HBZCL)
   4-hydroxybenzoate + H+ ⇌ CO2 + Phenol  (cytoplasm)
   Genes: HK30_RS17230
   MetaNetX MNXR7063

2. Aryl dialkyl phosphate hydrolase (ADAPH)
   Aryl dialkyl phosphate + H2O ⇌ Dialkyl phosphate + H+ + Phenol  (cytoplasm)
   Genes: HK30_RS19980 or WP_002923203.1

3. 4-Nitrophenyl phosphate phosphohydrolase (4NTPPH2), EC 3.1.3.1, 3.1.3.2, 3.1.3.41
   4-nitrophenyl phosphate(2-) + H2O → H+ + phosphate + 4-Hydroxynitrobenzene, p-Nitrophenol  (cytoplasm)
   Genes: WP_004232385.1 or WP_002904861.1 or WP_002902516.1 or HK30_RS03945 or WP_002904854.1 or WP_002895889.1 or WP_004151530.1
   MetaNetX MNXR6332

4. ATP:anthranilate N-adenylyltransferase (AAT)
   anthranilate + ATP ⇌ N-Adenylylanthranilate + Diphosphate  (cytoplasm)
   Genes: HK30_RS21920

5. 4-aminobenzoate,NADPH:oxygen oxidoreductase (1-hydroxylating, decarboxylating) (ABZOOR)
   4-Aminobenzoate + 2 H+ + NADPH + O2 → 4-Aminophenol + CO2 + H2O + NADP+  (cytoplasm)
   Genes: HK30_RS18330 or WP_002887467.1

6. 4-aminobenzoate,NADH:oxygen oxidoreductase (1-hydroxylating, decarboxylating) (ABZOR)
   4-Aminobenzoate + 2 H+ + NADH + O2 → 4-Aminophenol + CO2 + H2O + NAD+  (cytoplasm)
   Genes: WP_002887467.1 or HK30_RS18330

7. Acylamide aminohydrolase (BZAMAH), EC 3.5.1.4
   Benzamide + H2O → benzoate + Ammonium  (cytoplasm)
   Genes: HK30_RS06255 or HK30_RS24000
   MetaNetX MNXR93869

8. Digallate acylhydrolase (DGLTAH)
   Digallate + H2O ⇌ 2 Gallate + H+  (cytoplasm)
   Genes: WP_004151556.1

9. Dihydrophloroglucinol hydrolase (DHPGH)
   Dihydrophloroglucinol + H2O ⇌ 3-Hydroxy-5-oxohexanoate + H+  (cytoplasm)
   Genes: HK30_RS00825

Genes: HK30_RS17230, WP_004232385.1, WP_002904861.1, WP_002902516.1, HK30_RS03945, WP_002904854.1, WP_002895889.1, WP_004151530.1, HK30_RS21920, HK30_RS18330, WP_002887467.1, HK30_RS19980, WP_002923203.1, HK30_RS06255, HK30_RS24000, WP_004151556.1, HK30_RS00825